AGORA2 Streptococcus agalactiae MRI Z1 204: Starch and sucrose metabolism
Organism: Streptococcus agalactiae MRI Z1 204
19 reactions and 12 genes.

- H2O + Sucrose 6-phosphate => D-Fructose + D-Glucose 6-phosphate in the cytosol. beta-fructofuranosidase (EC 3.2.1.26), no gene assigned.
- ADP alpha-D-glucoside(2-) => ADP + Glycogen + H+ in the cytosol. glycogen synthase (ADPGlc) (EC 2.4.1.21), encoded by SAG0117_RS0104560.
- Glycogen + phosphate => D-Glucose 1-phosphate in the cytosol. glycogen phosphorylase, encoded by SAG0117_RS0108780 or glgP.
- 3-Phospho-D-glyceroyl phosphate + D-Glucose 1-phosphate => 3-Phospho-D-glycerate + Alpha-D-Glucose 1,6-bisphosphate in the cytosol. 3 phospho D glyceroyl phosphate alpha D glucose 1 phosphate 6 phosphotransferase, encoded by SAG0117_RS0104270.
- 2 D-Glucose 1-phosphate + H+ => Alpha-D-Glucose 1,6-bisphosphate + D-glucose in the cytosol. D Glucose 1 phosphate D glucose 1 phosphate 6 phosphotransferase irreversible, encoded by WP_001062634.1.
- 2 Sucrose <=> 1F-beta-D-Fructosylsucrose + D-glucose in the cytosol. Sucrose:sucrose 1F-beta-D-fructosyltransferase, encoded by WP_000276178.1 or SAG0117_RS0102655.
- maltopentaose + phosphate <=> D-Glucose 1-phosphate + Maltotetraose in the cytosol. Maltodextrin phosphorylase (maltopentaose) (EC 2.4.1.1), encoded by SAG0117_RS0108780 or glgP.
- Maltohexaose + phosphate <=> D-Glucose 1-phosphate + maltopentaose in the cytosol. Maltodextrin phosphorylase (maltohexaose) (EC 2.4.1.1), encoded by glgP or SAG0117_RS0108780.
- maltoheptaose + phosphate <=> D-Glucose 1-phosphate + Maltohexaose in the cytosol. Maltodextrin phosphorylase (maltoheptaose) (EC 2.4.1.1), encoded by glgP or SAG0117_RS0108780.
- Maltose + Maltohexaose => D-glucose + maltoheptaose in the cytosol. Amylomaltase (maltohexaose) (EC 2.4.1.25), encoded by SAG0117_RS0108785.
- Maltose + maltopentaose => D-glucose + Maltohexaose in the cytosol. Amylomaltase (maltopentaose) (EC 2.4.1.25), encoded by SAG0117_RS0108785.
- Maltose + Maltotetraose => D-glucose + maltopentaose in the cytosol. Amylomaltase (maltotetraose) (EC 2.4.1.25), encoded by SAG0117_RS0108785.
- H2O + Maltose 6-phosphate => D-Glucose 6-phosphate + D-glucose in the cytosol. maltose-6-phosphate hydrolase (EC 3.2.1.122), no gene assigned.
- H2O + maltotriose => D-glucose + Maltose in the cytosol. Maltodextrin Glucosidase (Maltotriose) (EC 3.2.1.20), no gene assigned.
- Maltose + maltotriose => D-glucose + Maltotetraose in the cytosol. Amylomaltase (maltotriose) (EC 2.4.1.25), encoded by SAG0117_RS0108785.
- Acetyl-CoA + Maltose <=> Acetyl-maltose + CoA in the cytosol. maltose O-acetyltransferase (EC 2.3.1.79), encoded by SAG0117_RS0103820.
- 399 H2O + pullulan (n=1200 repeat units, alpha-1,4 and alph-1,6 bounds) => 400 maltotriose in the extracellular space. pullulane hydrolysis by alpha-1,6 pullulanase and alpha-amylase (EC 3.2.1.41), no gene assigned.
- H2O + alpha,alpha-Trehalose 6-phosphate => D-Glucose 6-phosphate + D-glucose in the cytosol. trehalose-6-phosphate hydrolase (EC 3.2.1.93), encoded by SAG0117_RS0108320.
- H2O + Trehalose => 2 D-glucose in the cytosol. Alpha, Alpha-Trehalase (EC 3.2.1.28), encoded by SAG0117_RS0105335 or WP_000966723.1.